De Novo Triacylglycerol Biosynthesis TG(a-21:0/i-14:0/i-22:0) (SMP0103307, PW104347)

Organism: Mus musculus
Category: Metabolic

Description
A triglyceride (TG, triacylglycerol, TAG, or triacylglyceride) is an ester derived from glycerol and three fatty acids. Triglycerides are the main constituents of body fat in humans and other animals, as well as vegetable fat. They are also present in the blood to enable the bidirectional transference of adipose fat and blood glucose from the liver, and are a major component of human skin oils (Wikipedia). De novo biosynthesis of triglycerides is also known as the phosphatidic acid pathway, and it is mainly associated with the liver and adipose tissue. All membrane-localized enzymes are coloured dark green in the image. First, dihydroxyacetone phosphate (or glycerone phosphate) from glycolysis is used by the cytosolic enzyme glycerol-3-phosphate dehydrogenase [NAD(+)] to synthesize sn-glycerol 3-phosphate. Second, the mitochondrial outer membrane enzyme glycerol-3-phosphate acyltransferase esterifies an acyl-group to the sn-1 position of sn-glycerol 3-phosphate to form 1-acyl-sn-glycerol 3-phosphate (lysophosphatidic acid or LPA). The next three steps are localized to the endoplasmic reticulum membrane. The enzyme 1-acyl-sn-glycerol-3-phosphate acyltransferase converts LPA into phosphatidic acid (1,2-diacyl-sn-glycerol 3-phosphate) by esterifying an acyl-group to the sn-2 position of the glycerol backbone. Next, magnesium-dependent phosphatidate phosphatase catalyzes the conversion of phosphatidic acid into diacylglycerol. Last, the enzyme diacylglycerol O-acyltransferase synthesizes triacylglycerol from diacylglycerol and a fatty acyl-CoA.

Proteins
Diacylglycerol O-acyltransferase 1 (Dgat1, Q9Z2A7); Glycerol-3-phosphate acyltransferase 1, mitochondrial (Gpam, Q61586); Phosphatidate phosphatase LPIN1 (Lpin1, Q91ZP3); 1-acyl-sn-glycerol-3-phosphate acyltransferase beta (Agpat2, Q8K3K7); Glycerol-3-phosphate dehydrogenase [NAD(+)], cytoplasmic (Gpd1, P13707)

Metabolites
Anteisoheneicosanoyl-CoA; Coenzyme A; DG(a-21:0/i-14:0/0:0); Dihydroxyacetone phosphate; Glycerol 3-phosphate; Hydrogen Ion; Isodocosanoyl-CoA; Isotetradecanoyl-CoA; LPA(a-21:0/0:0); NAD; NADH; PA(a-21:0/i-14:0); Phosphate; TG(a-21:0/i-14:0/i-22:0); Water

Steps
1. NADH + Dihydroxyacetone phosphate + Hydrogen Ion => NAD + Glycerol 3-phosphate; enzyme: Glycerol-3-phosphate dehydrogenase [NAD(+)], cytoplasmic (Gpd1)
2. Anteisoheneicosanoyl-CoA + Glycerol 3-phosphate => Coenzyme A + LPA(a-21:0/0:0); enzyme: Glycerol-3-phosphate acyltransferase 1, mitochondrial (Gpam)
3. Transport: LPA(a-21:0/0:0) [Mitochondrial Outer Membrane] => LPA(a-21:0/0:0) [Endoplasmic Reticulum Membrane]
4. Isotetradecanoyl-CoA + LPA(a-21:0/0:0) => Coenzyme A + PA(a-21:0/i-14:0); enzyme: 1-acyl-sn-glycerol-3-phosphate acyltransferase beta (Agpat2)
5. Water + PA(a-21:0/i-14:0) => DG(a-21:0/i-14:0/0:0) + Phosphate; enzyme: Phosphatidate phosphatase LPIN1 (Lpin1)
6. DG(a-21:0/i-14:0/0:0) + Isodocosanoyl-CoA => Coenzyme A + TG(a-21:0/i-14:0/i-22:0); enzyme: Diacylglycerol O-acyltransferase 1 (Dgat1)

Linked pathways
Glycolysis via Dihydroxyacetone phosphate